tarmodelcandida (hongzhonglu/AlphaGEM): Sulfur metabolism
Organism: an organism or community that the file does not name
14 reactions and 9 genes.

1. thiosulfate:cyanide sulfurtranserase (r_4326), EC 2.8.1.1, 2.8.1.-
   hydrogen cyanide + thiosulfate ⇌ 2 H+ + sulphite + thiocyanate  (mitochondrion)
   Genes: A0A1D8PIJ8 or A0A1D8PTD8
   KEGG R01931; MetaNetX MNXR138187
   Note: added after new annotation (PR #142) | MetaNetX ID curated (PR #220) | model.S(606,3687) curated (PR #222)

2. hypotaurine:NAD+ oxidoreductase (r_4354), EC 1.8.1.3
   H2O + NAD + hypotaurine → H+ + NADH + taurine  (cytosol)
   KEGG R01681; MetaNetX MNXR107116
   Note: added after the Biolog update (PR #149); rhea:17385;cysteamine S-phosphate_P Source

3. taurine dioxygenase (r_1029), EC 1.14.11.-
   2-oxoglutarate + oxygen + taurine → aminoacetaldehyde + CO2 + H+ + succinate + sulphite  (cytosol)
   Genes: A0A1D8PJC8
   Evidence: PMID 10482536
   KEGG R05320; MetaNetX MNXR104730

4. alkanesulfonate dioxygenase (r_4706)
   2-oxoglutarate + oxygen + alkanesulfonate ⇌ aminoacetaldehyde + CO2 + succinate + sulphite  (cytosol)
   Genes: A0A1D8PJC8
   Note: Sulfur volatiles curation (PR #296)

5. FMNH2-dependent alkanesulfonate monooxygenase (r_4432), EC 1.14.14.5
   FMNH2 + oxygen + 2-hydroxyethane-1-sulfonate → FMN + glycolaldehyde + 2 H+ + H2O + sulphite  (cytosol)
   MetaNetX MNXR99485
   Note: added after the Biolog update (PR #149); rhea:29715;2-hydroxyethane-1-sulfonate_S Source | model.S(601,3793) curated (PR #222)

6. L-cysteine:2-oxoglutarate aminotransferase (r_4702), EC 2.6.1.1
   2-oxoglutarate + L-cysteine ⇌ L-glutamate + 3-mercaptopyruvate  (cytosol)
   KEGG R00896
   Note: Sulfur volatiles curation (PR #296)

7. 3-mercaptopyruvate sulfurtransferase (r_4703), EC 2.8.1.2
   TRX1 + 3-mercaptopyruvate ⇌ hydrogen sulfide + pyruvate + TRX1 disulphide  (cytosol)
   Genes: A0A1D8PIJ8
   KEGG R03105
   Note: Sulfur volatiles curation (PR #296)

8. Hydrogen sulfide oxidation (r_4481)
   hydrogen sulfide + 2 oxygen → H+ + sulphate  (cytosol)
   Note: added after the Biolog update (PR #149); general sulfur metabolism_S Source

9. sulfate adenylyltransferase (r_1025), EC 2.7.7.4
   ATP + H+ + sulphate → 5'-adenylyl sulfate + diphosphate  (cytosol)
   Genes: Q9Y872
   Evidence: PMID 197388
   KEGG R00529; MetaNetX MNXR104240

10. adenylyl-sulfate kinase (r_0154), EC 2.7.1.25
   5'-adenylyl sulfate + ATP → 3'-phospho-5'-adenylyl sulfate + ADP + H+  (cytosol)
   Genes: Q5A500
   Evidence: PMID 1654509
   KEGG R00509; MetaNetX MNXR95159

11. phosphoadenylyl-sulfate reductase (thioredoxin) (r_0883), EC 1.8.4.8
   3'-phospho-5'-adenylyl sulfate + TRX1 → adenosine 3',5'-bismonophosphate + H+ + sulphite + TRX1 disulphide  (cytosol)
   Genes: A0A1D8PU69 and Q5A0Z0
   Evidence: PMID 2203779
   MetaNetX MNXR137297
   Note: model.S(601,680) curated (PR #222)

12. 3',5'-bisphosphate nucleotidase (r_0032), EC 3.1.3.7
   adenosine 3',5'-bismonophosphate + H2O → AMP + phosphate  (cytosol)
   Genes: P0CY20
   Evidence: PMID 7809627
   KEGG R00188; MetaNetX MNXR96321

13. sulfate adenylyltransferase (ADP) (r_1026), EC 2.7.7.5, 2.7.7.53
   ADP + H+ + sulphate → 5'-adenylyl sulfate + phosphate  (cytosol)
   Genes: A0A1D8PQ57
   Evidence: PMID 2556364
   KEGG R00530; MetaNetX MNXR104444

14. trithionate thiosulfohydrolase (r_4707), EC 3.12.1.1
   H2O + trithionate ⇌ sulphate + thiosulfate  (cytosol)
   KEGG R01930
   Note: Sulfur volatiles curation (PR #296)

Genes: P0CY20, Q5A500, A0A1D8PU69, Q5A0Z0, Q9Y872, A0A1D8PQ57, A0A1D8PJC8, A0A1D8PIJ8, A0A1D8PTD8